# Cardiolipin Biosynthesis CL(20:2(11Z,14Z)/16:1(9Z)/22:5(7Z,10Z,13Z,16Z,19Z)/18:1(9Z)) (SMP0688508)

Organism: Rattus norvegicus
Category: Metabolite Pathway / Metabolic
Propagated by homology from SMP

## Description
Cardiolipin (CL) is an important component of the inner mitochondrial membrane where it constitutes about 20% of the total lipid composition. It is essential for the optimal function of numerous enzymes that are involved in mitochondrial energy metabolism (Wikipedia). Cardiolipin biosynthesis occurs mainly in the mitochondria, but there also exists an alternative synthesis route for CDP-diacylglycerol that takes place in the endoplasmic reticulum. This second route may supplement this pathway. All membrane-localized enzymes are coloured dark green in the image. First, dihydroxyacetone phosphate (or glycerone phosphate) from glycolysis is used by the cytosolic enzyme glycerol-3-phosphate dehydrogenase [NAD(+)] to synthesize sn-glycerol 3-phosphate. Second, the mitochondrial outer membrane enzyme glycerol-3-phosphate acyltransferase esterifies an acyl-group to the sn-1 position of sn-glycerol 3-phosphate to form 1-acyl-sn-glycerol 3-phosphate (lysophosphatidic acid or LPA). Third, the enzyme 1-acyl-sn-glycerol-3-phosphate acyltransferase converts LPA into phosphatidic acid (PA or 1,2-diacyl-sn-glycerol 3-phosphate) by esterifying an acyl-group to the sn-2 position of the glycerol backbone. PA is then transferred to the inner mitochondrial membrane to continue cardiolipin synthesis. Fourth, magnesium-dependent phosphatidate cytidylyltransferase catalyzes the conversion of PA into CDP-diacylglycerol. Fifth, CDP-diacylglycerol--glycerol-3-phosphate 3-phosphatidyltransferase synthesizes phosphatidylglycerophosphate (PGP). Sixth, phosphatidylglycerophosphatase and protein-tyrosine phosphatase dephosphorylates PGP to form phosphatidylglycerol (PG). Last, cardiolipin synthase catalyzes the synthesis of cardiolipin by transferring a phosphatidyl group from a second CDP-diacylglycerol to PG. It requires a divalent metal cation cofactor.

## References
PMID 15057822, PMID 22673903, PMID 15489334, PMID 15632090